AGORA2 Staphylococcus aureus subsp aureus CIG1605: Purine synthesis
Organism: Staphylococcus aureus subsp aureus CIG1605
11 reactions and 11 genes.

- N6-(1,2-Dicarboxyethyl)-AMP <-> AMP + Fumarate in the cytosol. adenylsuccinate lyase (EC 4.3.2.2), encoded by DH35_RS12805.
- (S)-2-[5-Amino-1-(5-phospho-D-ribosyl)imidazole-4-carboxamido]succinate <-> 5-Amino-1-(5-Phospho-D-ribosyl)imidazole-4-carboxamide + Fumarate in the cytosol. adenylosuccinate lyase (EC 4.3.2.2), encoded by DH35_RS12805.
- 10-Formyltetrahydrofolate + 5-Amino-1-(5-Phospho-D-ribosyl)imidazole-4-carboxamide <-> 5-Formamido-1-(5-phospho-D-ribosyl)imidazole-4-carboxamide + 5,6,7,8-Tetrahydrofolate in the cytosol. Phosphoribosylaminoimidazolecarboxamide Formyltransferase (EC 2.1.2.3), encoded by 931438.3.1571_12.peg.
- Water + IMP <-> 5-Formamido-1-(5-phospho-D-ribosyl)imidazole-4-carboxamide in the cytosol. IMP Cyclohydrolase (EC 2.1.2.3, 3.5.4.10), encoded by 931438.3.1571_12.peg.
- L-glutamine + Water + 5-Phospho-alpha-D-ribose 1-diphosphate -> L-glutamate + Diphosphate + 5-Phospho-beta-D-ribosylamine in the cytosol. Glutamine Phosphoribosyldiphosphate Amidotransferase (EC 2.4.2.14), encoded by 931438.3.1568.peg.
- ATP + Glycine + 5-Phospho-beta-D-ribosylamine -> ADP + N1-(5-Phospho-D-ribosyl)glycinamide + proton + hydrogenphosphate in the cytosol. phosphoribosylglycinamide synthetase (EC 6.3.4.13), encoded by 931438.3.1572.peg.
- 10-Formyltetrahydrofolate + N1-(5-Phospho-D-ribosyl)glycinamide -> N2-Formyl-N1-(5-phospho-D-ribosyl)glycinamide + proton + 5,6,7,8-Tetrahydrofolate in the cytosol. phosphoribosylglycinamide formyltransferase, irreversible (EC 2.1.2.2), encoded by 931438.3.1570_3.peg.
- ATP + N2-Formyl-N1-(5-phospho-D-ribosyl)glycinamide + L-glutamine + Water -> ADP + 2-(Formamido)-N1-(5-phospho-D-ribosyl)acetamidine + L-glutamate + proton + hydrogenphosphate in the cytosol. Phosphoribosylformylglycinamidine Synthase (EC 6.3.5.3), encoded by 931438.3.1565_7.peg or 931438.3.1566_6.peg or 931438.3.1567_5.peg.
- ATP + 2-(Formamido)-N1-(5-phospho-D-ribosyl)acetamidine -> ADP + 5-amino-1-(5-phospho-D-ribosyl)imidazole + 2 proton + hydrogenphosphate in the cytosol. phosphoribosylaminoimidazole synthase (EC 6.3.3.1), encoded by 931438.3.1569_8.peg.
- 5-amino-1-(5-phospho-D-ribosyl)imidazole + ATP + Bicarbonate -> 5-amino-1-(5-phospho-D-ribosyl)imidazole-4-carboxylate + ADP + proton + hydrogenphosphate in the cytosol. Phosphoribosylaminoimidazole carboxylase (EC 4.1.1.21), encoded by 931438.3.1563_15.peg.
- 5-amino-1-(5-phospho-D-ribosyl)imidazole-4-carboxylate + L-aspartate + ATP -> (S)-2-[5-Amino-1-(5-phospho-D-ribosyl)imidazole-4-carboxamido]succinate + ADP + proton + hydrogenphosphate in the cytosol. phosphoribosylaminoimidazolesuccinocarboxamide synthase (EC 6.3.2.6), encoded by 931438.3.1564_10.peg.